Pyruvate metabolism in an organism or community that the file does not name
Subsystem of N2E2_metabolic_model_Dmed_v2_KBase_model (oerbilgin/sandbox), a genome-scale metabolic model of an organism or community that the file does not name. It holds 11 reactions and 15 genes.
The model file names no subsystems; reactions are grouped by the subsystem or pathway that their identifiers have in BiGG, VMH, KEGG or MetaCyc, so a group may be only a fragment of its pathway.

- H2O + NAD + L-Lactaldehyde ⇌ NADH + 2 H+ + L-Lactate in the cytosol_0. (S)-lactaldehyde:NAD+ oxidoreductase (EC 1.2.1.-, 1.2.1.21, 1.2.1.22), encoded by ((N2E2_annotated_genome.CDS.6836)) or ((N2E2_annotated_genome.CDS.9115 or N2E2_annotated_genome.CDS.8408)).
- PPi + Acetate ⇌ Phosphate + Acetylphosphate in the cytosol_0. diphosphate acetate phosphotransferase (EC 2.7.2.12), encoded by N2E2_annotated_genome.CDS.6119.
- H2O + (R)-S-Lactoylglutathione → GSH + H+ + D-Lactate in the cytosol_0. S Lactoylglutathione hydrolase (EC 3.1.2.6), encoded by N2E2_annotated_genome.CDS.7854.
- (R)-S-Lactoylglutathione ⇌ GSH + 2-Oxopropanal in the cytosol_0. S Lactoylglutathione methylglyoxal lyase isomerizing (EC 4.4.1.5), encoded by N2E2_annotated_genome.CDS.7708 or N2E2_annotated_genome.CDS.8896.
- 2 Cytochrome c3+ + D-Lactate ⇌ Pyruvate + 2 H+ + 2 Cytochrome c2+ in the cytosol_0. Lactate ferricytochrome c 2 oxidoreductase (EC 1.1.2.4), encoded by N2E2_annotated_genome.CDS.10512.
- H2O + ATP + Pyruvate → Phosphate + AMP + Phosphoenolpyruvate + 3 H+ in the cytosol_0. ATP:pyruvate,water phosphotransferase (EC 2.7.9.2), encoded by N2E2_annotated_genome.CDS.10047 or N2E2_annotated_genome.CDS.9803.
- Phosphate + Oxaloacetate + H+ ⇌ H2O + CO2 + Phosphoenolpyruvate in the cytosol_0. phosphate oxaloacetate carboxy lyase adding phosphatephosphoenolpyruvate forming (EC 4.1.1.31), encoded by N2E2_annotated_genome.CDS.6322.
- NAD + D-Lactate ⇌ NADH + Pyruvate + H+ in the cytosol_0. Lactate NAD oxidoreductase (EC 1.1.1.28), encoded by ((N2E2_annotated_genome.CDS.10512)) or ((N2E2_annotated_genome.CDS.10512)).
- H2O + Acetyl-CoA + Glyoxalate → CoA + H+ + L-Malate in the cytosol_0. acetyl CoA glyoxylate C acetyltransferase thioester hydrolysing carboxymethyl forming (EC 2.3.3.9, 4.1.3.2), encoded by N2E2_annotated_genome.CDS.10895.
- FAD + H+ + L-Malate ⇌ Oxaloacetate + FADH2 in the cytosol_0. (S)-Malate:(acceptor) oxidoreductase (EC 1.1.5.4), encoded by N2E2_annotated_genome.CDS.8711 or N2E2_annotated_genome.CDS.11260.
- NADP + L-Malate → NADPH + CO2 + Pyruvate in the cytosol_0. (S)-Malate:NADP+ oxidoreductase(oxaloacetate-decarboxylating) (EC 1.1.1.40), encoded by N2E2_annotated_genome.CDS.7029.

Genes: N2E2_annotated_genome.CDS.8711, N2E2_annotated_genome.CDS.11260, N2E2_annotated_genome.CDS.10512, N2E2_annotated_genome.CDS.10047, N2E2_annotated_genome.CDS.9803, N2E2_annotated_genome.CDS.6322, N2E2_annotated_genome.CDS.6836, N2E2_annotated_genome.CDS.9115, N2E2_annotated_genome.CDS.8408, N2E2_annotated_genome.CDS.6119, N2E2_annotated_genome.CDS.7029, N2E2_annotated_genome.CDS.7854, N2E2_annotated_genome.CDS.10895, N2E2_annotated_genome.CDS.7708, N2E2_annotated_genome.CDS.8896